A KEGG organism pathway
Organism: Sphingomonas cannabina (Prokaryotes > Bacteria > Alphaproteobacteria > Sphingomonas)
The steps and any description are KEGG's general ones. This genome's genes are matched to them by orthology.

Reaction sequence 1:
1. Nitrate => Nitrite. Nitrite + Acceptor + H2O <=> Nitrate + Reduced acceptor (R00798, EC 1.7.99.-). Catalysed by assimilatory nitrate reductase catalytic subunit: LZK98_03910.
2. Nitrite => Ammonia. Ammonia + 3 NAD+ + 2 H2O <=> Nitrite + 3 NADH + 3 H+ (R00787, EC 1.7.1.4). Catalysed by nitrite reductase [NAD(P)H] small subunit: nirD (LZK98_03905); nitrite reductase [NAD(P)H] large subunit: nirB (LZK98_03900). Alternatively: Ammonia + 3 NADP+ + 2 H2O <=> Nitrite + 3 NADPH + 3 H+ (R00789, EC 1.7.1.4). Catalysed by nitrite reductase [NAD(P)H] small subunit: nirD; nitrite reductase [NAD(P)H] large subunit: nirB.

This pathway is Nitrogen cycle - Sphingomonas cannabina.
KEGG pathway scab01310
Class: Pathway map

This map is essentially the same as map00910 Nitrogen metabolism, but an emphasis here is how chemical compounds are transformed as a biogeochemical cycle and how different microorganisms are involved in specific transformation processes represented by KEGG module M numbers. They include: nitrogen fixation of converting atmospheric nitrogen to ammonia by diazotrophs, such as Rhizobium and Klebsiella, nitrification or oxidation of ammonia to nitrite and nitrate by denitrifying bacteria, such as Nitrosospira, denitrification or reduction of nitrate ultimately to molecular nitrogen by denitrifying bacteria, such as Pseudomonas, dissimilatory nitrate reduction from nitrate to ammonia by many bacteria including Enterobacteria, and annamox or anaerobic ammonium oxidation for conversion of nitrite and ammonium ion directly to molecular nitrogen by certain Planctomycetota. In the nitrogen cycle, eukaryotes are involved only in the energy-consuming assimilatory nitrate reduction. More details of organism groups responsible for each transformation step can be viewed from Taxonomy mapping.

Modules complete in this genome:
- Assimilatory nitrate reduction, nitrate => ammonia (M00531)
